Transport, Inner Membrane in Mycoplasmoides pneumoniae M129
Subsystem of KBase model GCF_000027345.1, a genome-scale metabolic model of Mycoplasmoides pneumoniae M129. It holds 18 reactions and 6 genes.
The model file names no subsystems; reactions are grouped by the subsystem or pathway that their identifiers have in BiGG, VMH, KEGG or MetaCyc, so a group may be only a fragment of its pathway.

- Phosphoenolpyruvate [cytosol] + GLUM [extracellular space] <-> Pyruvate [cytosol] + D-Glucosamine phosphate [cytosol]. D-glucosamine transport via PEP:Pyr PTS, encoded by MPN627.
- Phosphoenolpyruvate [cytosol] + D-Fructose [extracellular space] <-> Pyruvate [cytosol] + D-fructose-1-phosphate [cytosol]. D-fructose transport via PEP:Pyr PTS, encoded by MPN078 and MPN627.
- Phosphoenolpyruvate [cytosol] + D-Mannitol [extracellular space] <-> Pyruvate [cytosol] + D-mannitol-1-phosphate [cytosol]. mannitol transport via PEP:Pyr PTS, encoded by MPN627.
- Phosphoenolpyruvate [cytosol] + Maltose [extracellular space] <-> Pyruvate [cytosol] + maltose-6-phosphate [cytosol]. maltose transport via PEP:Pyr PTS, encoded by MPN627.
- Phosphoenolpyruvate [cytosol] + Sucrose [extracellular space] <-> Pyruvate [cytosol] + 6-Phosphosucrose [cytosol]. sucrose transport via PEP:Pyr PTS, encoded by MPN627.
- Phosphoenolpyruvate [cytosol] + Dulcose [extracellular space] <-> Pyruvate [cytosol] + Galactitol 1-phosphate [cytosol]. Galactitol transport via PEP:Pyr PTS, encoded by MPN627.
- Phosphoenolpyruvate [cytosol] + N-Acetyl-D-glucosamine [extracellular space] <-> Pyruvate [cytosol] + N-Acetyl-D-glucosamine 6-phosphate [cytosol]. N-Acetyl-D-glucosamine transport via PEP:Pyr PTS, encoded by MPN627.
- Phosphoenolpyruvate [cytosol] + Ursin [extracellular space] <-> Pyruvate [cytosol] + Arbutin-6P [cytosol]. arbutin transport via PEP:Pyr PTS, encoded by MPN627.
- Phosphoenolpyruvate [cytosol] + Sorbitol [extracellular space] <-> Pyruvate [cytosol] + Sorbitol 6-phosphate [cytosol]. D-sorbitol transport via PEP:Pyr PTS, encoded by MPN627.
- Phosphoenolpyruvate [cytosol] + D-Mannose [extracellular space] <-> Pyruvate [cytosol] + D-mannose-6-phosphate [cytosol]. D-mannose transport via PEP:Pyr PTS, encoded by MPN627.
- D-Glucose [extracellular space] + Phosphoenolpyruvate [cytosol] <-> Pyruvate [cytosol] + D-glucose-6-phosphate [cytosol]. D-glucose transport via PEP:Pyr PTS, encoded by MPN627.
- Phosphoenolpyruvate [cytosol] + TRHL [extracellular space] <-> Pyruvate [cytosol] + Trehalose 6-phosphate [cytosol]. trehalose transport via PEP:Pyr PTS, encoded by MPN627.
- H2O [cytosol] + ATP [cytosol] + Spermidine [extracellular space] -> ADP [cytosol] + Phosphate [cytosol] + H+ [cytosol] + Spermidine [cytosol]. spermidine transport via ABC system (EC 3.6.3.31), encoded by MPN057 and MPN056 and MPN055.
- H2O [cytosol] + ATP [cytosol] + Putrescine [extracellular space] -> ADP [cytosol] + Phosphate [cytosol] + H+ [cytosol] + Putrescine [cytosol]. putrescine transport via ABC system (EC 3.6.3.31), encoded by MPN057 and MPN056 and MPN055.
- H2O [cytosol] + ATP [cytosol] + L-Arabinose [extracellular space] -> ADP [cytosol] + Phosphate [cytosol] + H+ [cytosol] + L-Arabinose [cytosol]. L-arabinose transport via ABC system, encoded by MPN134.
- H2O [cytosol] + ATP [cytosol] + Maltose [extracellular space] -> ADP [cytosol] + Phosphate [cytosol] + H+ [cytosol] + Maltose [cytosol]. Maltose-ABC transport (EC 3.6.3.18, 3.6.3.19, 3.A.1.1.-), encoded by MPN134.
- H2O [cytosol] + ATP [cytosol] + D-Glucose [extracellular space] -> ADP [cytosol] + Phosphate [cytosol] + D-Glucose [cytosol] + H+ [cytosol]. D-Glucose-ABC transport (EC 7.5.2.-), encoded by MPN134.
- Mn2+ [extracellular space] + H+ [extracellular space] -> Mn2+ [cytosol] + H+ [cytosol]. manganese transport in via proton symport (EC 2.A.55.-.-), no gene assigned.